One subsystem of B_fragilis_HM_711 (behzadk/ParaGEM), a genome-scale metabolic model of an organism or community that the file does not name: 12 reactions and 8 genes.
The model file names no subsystems; reactions are grouped by the subsystem or pathway that their identifiers have in BiGG, VMH, KEGG or MetaCyc, so a group may be only a fragment of its pathway.

1. N-Acetylneuraminate pyruvate-lyase, EC 2.5.1.56
   N-Acetyl-D-mannosamine + H2O + Phosphoenolpyruvate => N-Acetylneuraminate + Phosphate  (cytosol)
   Genes: EIY91289_1 or EIY96993_1

2. Murein D,D-carboxypeptidase (murein5p3p) (periplasm), EC 3.4.16.4
   H2O + Two linked disacharide pentapeptide and tripeptide murein units (uncrosslinked, middle of chain) => D-Alanine + Two linked disacharide tetrapeptide and tripeptide murein units (uncrosslinked, middle of chain)  (periplasm)
   Genes: EIY92788_1

3. Murein polymerizing transglycosylase
   2 Undecaprenyl-diphospho-N-acetylmuramoyl-(N-acetylglucosamine)-L-ala-D-glu-meso-2,6-diaminopimeloyl-D-ala-D-ala [cytosol] => 2 H+ [cytosol] + 2 Undecaprenyl diphosphate [cytosol] + Two linked disacharide pentapeptide murein units (uncrosslinked, middle of chain) [periplasm]
   Genes: EIY90363_1 or EIY93855_1 or EIY95139_1

4. Murein crosslinking transpeptidase 1A:(A2pm->D-ala) (periplasm)
   Two linked disacharide pentapeptide murein units (uncrosslinked, middle of chain) => D-Alanine + Two disacharide linked murein units, pentapeptide crosslinked tetrapeptide (A2pm->D-ala) (middle of chain)  (periplasm)
   Genes: EIY88573_1

5. Murein D,D-carboxypeptidase (murein5px4p) (periplasm), EC 3.4.16.4
   H2O + Two disacharide linked murein units, pentapeptide crosslinked tetrapeptide (A2pm->D-ala) (middle of chain) => D-Alanine + Two disacharide linked murein units, tetrapeptide corsslinked tetrapeptide (A2pm->D-ala) (middle of chain)  (periplasm)
   Genes: EIY92788_1

6. Murein crosslinking transpeptidase 1B:(A2pm->A2pm) (periplasm)
   Two linked disacharide pentapeptide murein units (uncrosslinked, middle of chain) => D-Alanyl-D-alanine + Two disacharide linked murein units, pentapeptide corsslinked tripeptide (A2pm->A2pm) (middle of chain)  (periplasm)
   Genes: EIY88573_1

7. Murein L,D-carboxypeptidase (murein5px3p) (periplasm), EC 3.4.17.13
   H2O + Two disacharide linked murein units, pentapeptide corsslinked tripeptide (A2pm->A2pm) (middle of chain) => D-Alanyl-D-alanine + Two disacharide linked murein units, tripeptide crosslinked tripeptide (A2pm->A2pm) (middle of chain)  (periplasm)

8. Murein D,D-carboxypeptidase (murein5p5p) (periplasm), EC 3.4.16.4
   H2O + Two linked disacharide pentapeptide murein units (uncrosslinked, middle of chain) => D-Alanine + Two linked disacharide pentapeptide and tetrapeptide murein units (uncrosslinked, middle of chain)  (periplasm)
   Genes: EIY92788_1

9. Murein D,D-carboxypeptidase (murein5p4p) (periplasm), EC 3.4.16.4
   H2O + Two linked disacharide pentapeptide and tetrapeptide murein units (uncrosslinked, middle of chain) => D-Alanine + Two linked disacharide tetrapeptide murein units (uncrosslinked, middle of chain)  (periplasm)
   Genes: EIY92788_1

10. Murein polymerizing transglycosylase 2 (three linked units)
   Undecaprenyl-diphospho-N-acetylmuramoyl-(N-acetylglucosamine)-L-ala-D-glu-meso-2,6-diaminopimeloyl-D-ala-D-ala [cytosol] + Two linked disacharide pentapeptide murein units (uncrosslinked, middle of chain) [periplasm] => H+ [cytosol] + Undecaprenyl diphosphate [cytosol] + Three linked disacharide pentapeptide murein units (uncrosslinked, middle of chain) [periplasm]
   Genes: EIY93549_1 or EIY95139_1

11. Murein crosslinking transpeptidase 1A:(A2pm->D-ala) (periplasm)
   Three linked disacharide pentapeptide murein units (uncrosslinked, middle of chain) => 2 D-Alanine + Three disacharide linked murein units (pentapeptide crosslinked tetrapeptide (A2pm->D-ala) tetrapeptide corsslinked tetrapeptide (A2pm->D-ala)) (middle of chain)  (periplasm)
   Genes: EIY88573_1

12. Murein D,D-carboxypeptidase (murein5px4px4p) (periplasm), EC 3.4.16.4
   H2O + Three disacharide linked murein units (pentapeptide crosslinked tetrapeptide (A2pm->D-ala) tetrapeptide corsslinked tetrapeptide (A2pm->D-ala)) (middle of chain) => D-Alanine + Three disacharide linked murein units (tetrapeptide crosslinked tetrapeptide (A2pm->D-ala) & tetrapeptide corsslinked tetrapeptide (A2pm->D-ala)) (middle of chain)  (periplasm)
   Genes: EIY92788_1

Genes: EIY91289_1, EIY96993_1, EIY88573_1, EIY92788_1, EIY90363_1, EIY93855_1, EIY95139_1, EIY93549_1

Subsystem: Murein Biosynthesis